KBase model GCF_000007745.1: Purine metabolism
Organism: [Mannheimia] succiniciproducens MBEL55E
52 reactions and 33 genes.
The model file names no subsystems; reactions are grouped by the subsystem or pathway that their identifiers have in BiGG, VMH, KEGG or MetaCyc, so a group may be only a fragment of its pathway.

- H2O + Guanosine 3',5'-bis(diphosphate) -> PPi + GDP in the cytosol. guanosine-3',5'-bis(diphosphate) 3'-diphosphohydrolase (EC 3.1.7.2), encoded by MS_RS07950.
- ATP + AMP + H+ <-> 2 ADP in the cytosol. ATP:AMP phosphotransferase (EC 2.7.4.3), encoded by MS_RS03685.
- H+ + 5'-Phosphoribosyl-4-carboxy-5-aminoimidazole -> CO2 + AIR in the cytosol. 1-(5-Phospho-D-ribosyl)-5-amino-4-imidazolecarboxylate carboxy-lyase (EC 4.1.1.21), encoded by (MS_RS04770 and MS_RS04775) or MS_RS04770 or MS_RS04775.
- ATP + 5'-Phosphoribosylformylglycinamidine <-> ADP + Phosphate + H+ + AIR in the cytosol. 2-(Formamido)-N1-(5-phosphoribosyl)acetamidine cyclo-ligase (ADP-forming) (EC 6.3.3.1), encoded by MS_RS02905.
- H2O + dGMP -> Phosphate + Deoxyguanosine in the cytosol. 2'-Deoxyguanosine 5'-monophosphate phosphohydrolase (EC 3.1.3.5), encoded by MS_RS07575.
- Phosphate + Deoxyguanosine <-> Guanine + deoxyribose-1-phosphate in the cytosol. Deoxyguanosine:orthophosphate ribosyltransferase (EC 2.4.2.1, 2.4.2.4), encoded by MS_RS08685.
- Phosphate + Guanosine <-> Guanine + Ribose 1-phosphate in the cytosol. guanosine:phosphate alpha-D-ribosyltransferase (EC 2.4.2.1, 2.4.2.15), encoded by MS_RS08685.
- PRPP + Guanine -> PPi + H+ + GMP in the cytosol. GMP:diphosphate 5-phospho-alpha-D-ribosyltransferase (EC 2.4.2.22, 2.4.2.7, 2.4.2.8), encoded by MS_RS03150 or MS_RS09630.
- H2O + GMP -> Phosphate + Guanosine in the cytosol. Guanosine 5'-monophosphate phosphohydrolase (EC 3.1.3.5), encoded by MS_RS07575.
- ATP + H+ + GMP <-> ADP + GDP in the cytosol. ATP:GMP phosphotransferase (EC 2.7.4.8), encoded by MS_RS07960.
- Phosphate + Inosine <-> HYXN + Ribose 1-phosphate in the cytosol. inosine:phosphate alpha-D-ribosyltransferase (EC 2.4.2.1, 2.4.2.15), encoded by MS_RS08685.
- PRPP + HYXN -> PPi + H+ + IMP in the cytosol. IMP:diphosphate phospho-D-ribosyltransferase (EC 2.4.2.8), encoded by MS_RS03150.
- GTP + L-Aspartate + IMP -> Phosphate + GDP + 2 H+ + Adenylosuccinate in the cytosol. IMP:L-aspartate ligase (GDP-forming) (EC 6.3.4.4), encoded by MS_RS07410.
- Adenylosuccinate <-> AMP + Fumarate in the cytosol. N6-(1,2-dicarboxyethyl)AMP AMP-lyase (fumarate-forming) (EC 4.3.2.2), encoded by MS_RS01355.
- SAICAR <-> H+ + Fumarate + AICAR in the cytosol. 1-(5'-Phosphoribosyl)-5-amino-4-(N-succinocarboxamide)-imidazole AMP-lyase (EC 4.3.2.2), encoded by MS_RS01355.
- 10-Formyltetrahydrofolate + AICAR <-> Tetrahydrofolate + FAICAR in the cytosol. 10-Formyltetrahydrofolate:5'-phosphoribosyl-5-amino-4-imidazolecarboxamide formyltransferase (EC 2.1.2.3), encoded by MS_RS05945.
- 10-Formyltetrahydrofolate + GAR <-> H+ + Tetrahydrofolate + N-Formyl-GAR in the cytosol. 10-Formyltetrahydrofolate:5'-phosphoribosylglycinamide formyltransferase (EC 2.1.2.2), encoded by MS_RS02910.
- H2O + ATP + L-Glutamine + N-Formyl-GAR -> ADP + Phosphate + L-Glutamate + H+ + 5'-Phosphoribosylformylglycinamidine in the cytosol. 5'-Phosphoribosylformylglycinamide:L-glutamine amido-ligase (ADP-forming) (EC 6.3.5.3), encoded by MS_RS08290.
- H2O + IMP <-> FAICAR in the cytosol. IMP 1,2-hydrolase (decyclizing) (EC 2.1.2.3, 3.5.4.10), encoded by MS_RS05945.
- H2O + IMP -> Phosphate + Inosine in the cytosol. Inosine 5'-monophosphate phosphohydrolase (EC 3.1.3.5, 3.1.3.99), encoded by MS_RS07575.
- H2O + NAD + IMP <-> NADH + H+ + XMP in the cytosol. IMP:NAD+ oxidoreductase (EC 1.1.1.205), encoded by MS_RS03595.
- H2O + XMP -> Phosphate + Xanthosine in the cytosol. Xanthosine 5'-phosphate phosphohydrolase (EC 3.1.3.5), encoded by MS_RS07575.
- Phosphate + Xanthosine <-> XAN + Ribose 1-phosphate in the cytosol. Xanthosine:orthophosphate ribosyltransferase (EC 2.4.2.-, 2.4.2.1), encoded by MS_RS08685.
- PRPP + XAN -> PPi + H+ + XMP in the cytosol. XMP:pyrophosphate phosphoribosyltransferase (EC 2.4.2.22, 2.4.2.8), encoded by MS_RS03150 or MS_RS09630.
- ATP + NH3 + XMP -> PPi + AMP + 3 H+ + GMP in the cytosol. Xanthosine-5'-phosphate:ammonia ligase (AMP-forming) (EC 6.3.4.1, 6.3.5.2), no gene assigned.
- Phosphate + Adenosine <-> Adenine + Ribose 1-phosphate in the cytosol. Adenosine:phosphate alpha-D-ribosyltransferase (EC 2.4.2.1), encoded by MS_RS08685.
- PRPP + Adenine -> PPi + AMP + H+ in the cytosol. AMP:diphosphate phospho-D-ribosyltransferase (EC 2.4.2.7, 2.4.2.8), encoded by MS_RS04045.
- Phosphate + Deoxyadenosine <-> Adenine + deoxyribose-1-phosphate in the cytosol. Deoxyadenosine:orthophosphate ribosyltransferase (EC 2.4.2.1), encoded by MS_RS08685.
- Phosphate + Deoxyinosine <-> HYXN + deoxyribose-1-phosphate in the cytosol. Deoxyinosine:orthophosphate ribosyltransferase (EC 2.4.2.1, 2.4.2.4), encoded by MS_RS08685.
- GTP + trdrd -> H2O + dGTP + trdox in the cytosol. 2'-Deoxyguanosine 5'-triphosphate:oxydized-thioredoxin 2'-oxidoreductase (EC 1.17.4.2), encoded by MS_RS02940.
- ATP + dGDP <-> ADP + dGTP in the cytosol. ATP:dGDP phosphotransferase (EC 2.7.4.6), encoded by MS_RS03085.
- 5-Hydroxy-2-oxo-4-ureido-2,5-dihydro-1H-imidazole-5-carboxylate -> CO2 + (R)-Allantoin in the cytosol. rxn04457, no gene assigned.
- H2O + L-Glutamine + PRPP -> PPi + L-Glutamate + H+ + 5-Phosphoribosylamine in the cytosol. 5-phosphoribosylamine:diphosphate phospho-alpha-D-ribosyltransferase (glutamate-amidating) (EC 2.4.2.14), encoded by MS_RS04635.
- ATP + Glycine + 5-Phosphoribosylamine -> ADP + Phosphate + H+ + GAR in the cytosol. 5-Phospho-D-ribosylamine:glycine ligase (ADP-forming) (EC 6.3.4.13), encoded by MS_RS05940.
- ATP + GDP <-> ADP + GTP in the cytosol. ATP:GDP phosphotransferase (EC 2.7.4.6), encoded by MS_RS03085.
- H2O + AMP -> Phosphate + Adenosine in the cytosol. Adenosine 5'-monophosphate phosphohydrolase (EC 3.1.3.5), encoded by MS_RS07575.
- H2O + AppppA -> 2 ADP in the cytosol. P1,P4-bis(5'-adenosyl)-tetraphosphate nucleotidebisphosphohydrolase (EC 3.6.1.41), encoded by MS_RS02930.
- ATP + H+ + dGMP <-> ADP + dGDP in the cytosol. ATP:(d)GMP phosphotransferase (EC 2.7.4.12, 2.7.4.8), encoded by MS_RS07960.
- ATP + L-Aspartate + 5'-Phosphoribosyl-4-carboxy-5-aminoimidazole -> ADP + Phosphate + H+ + SAICAR in the cytosol. 1-(5-Phosphoribosyl)-5-amino-4-carboxyimidazole:L-aspartate ligase (ADP-forming) (EC 6.3.2.6), encoded by MS_RS06740.
- ATP + IDP <-> ADP + ITP in the cytosol. ATP:IDP phosphotransferase (EC 2.7.4.6), encoded by MS_RS03085.
- H2O + ADPribose -> AMP + 2 H+ + ribose-5-phosphate in the cytosol. ADPribose ribophosphohydrolase (EC 3.6.1.-, 3.6.1.13, 3.6.1.21), encoded by MS_RS07745 and MS_RS01175.
- ADP + trdrd -> H2O + dADP + trdox in the cytosol. 2'-Deoxyadenosine 5'-diphosphate:oxidized-thioredoxin 2'-oxidoreductase (EC 1.17.4.1), encoded by MS_RS04475 or MS_RS04595.
- ATP + H+ + dAMP <-> ADP + dADP in the cytosol. ATP:dAMP phosphotransferase (EC 2.7.4.11, 2.7.4.3), encoded by MS_RS03685.
- ATP + dADP <-> ADP + dATP in the cytosol. ATP:dADP phosphotransferase (EC 2.7.4.6), encoded by MS_RS03085.
- ATP + Sulfate <-> PPi + APS in the cytosol. ATP:sulfate adenylyltransferase (EC 2.7.7.4), encoded by MS_RS05725 or MS_RS05720.
- ATP + GTP <-> AMP + 2 H+ + Guanosine 5'-triphosphate,3'-diphosphate in the cytosol. ATP:GTP 3'-diphosphotransferase (EC 2.7.6.5), encoded by MS_RS01095 or MS_RS07950.
- ATP -> PPi + H+ + cAMP in the cytosol. ATP diphosphate-lyase (cyclizing; 3',5'-cyclic-AMP-forming) (EC 4.6.1.1), encoded by (MS_RS10485 and MS_RS01260) or (MS_RS10485 and MS_RS01260).
- H2O + 2',3'-Cyclic AMP -> H+ + 3'-AMP in the cytosol. 2',3'-Cyclic AMP 3'-nucleotidohydrolase (EC 3.1.4.16), encoded by MS_RS00295.
- H2O + 2',3'-Cyclic GMP -> H+ + Gp in the cytosol. 2',3'-Cyclic GMP 3'-nucleotidohydrolase (EC 3.1.4.16), encoded by MS_RS00295.
- H2O + dAMP -> Phosphate + Deoxyadenosine in the cytosol. 2'-Deoxyadenosine 5'-monophosphate phosphohydrolase (EC 3.1.3.5), encoded by MS_RS07575.
- GDP + trdrd -> H2O + dGDP + trdox in the cytosol. 2'-Deoxyguanosine 5'-diphosphate:oxidized-thioredoxin 2'-oxidoreductase (EC 1.17.4.1), encoded by MS_RS04475 or MS_RS04595.
- ATP + trdrd -> H2O + dATP + trdox in the cytosol. 2'-Deoxyadenosine 5'-triphosphate:oxydized-thioredoxin 2'-oxidoreductase (EC 1.17.4.2), encoded by MS_RS02940.